Cardiolipin Biosynthesis CL(i-13:0/i-22:0/i-12:0/i-13:0) (SMP0060295, PW061245)

Organism: Homo sapiens
Category: Disease

Reactions and transport:
1. NADH + Dihydroxyacetone phosphate + Hydrogen Ion => NAD + Glycerol 3-phosphate; catalyst: Glycerol-3-phosphate dehydrogenase [NAD(+)], cytoplasmic (GPD1)
2. Isotridecanoyl-CoA + Glycerol 3-phosphate => Coenzyme A + LPA(i-13:0/0:0); catalyst: Glycerol-3-phosphate acyltransferase 1, mitochondrial (GPAM)
3. LPA(i-13:0/0:0) + Isodocosanoyl-CoA => Coenzyme A + PA(i-13:0/i-22:0); catalyst: 1-acyl-sn-glycerol-3-phosphate acyltransferase epsilon (AGPAT5)
4. Cytidine triphosphate + PA(i-13:0/i-22:0) => CDP-DG(i-13:0/i-22:0) + Pyrophosphate; catalyst: Phosphatidate cytidylyltransferase 2 (CDS2); EC 2.7.7.41
5. CDP-DG(i-13:0/i-22:0) + Glycerol 3-phosphate => Cytidine monophosphate + PGP(i-13:0/i-22:0); catalyst: CDP-diacylglycerol--glycerol-3-phosphate 3-phosphatidyltransferase, mitochondrial (PGS1); EC 2.7.8.5
6. Water + PGP(i-13:0/i-22:0) => PG(i-13:0/i-22:0) + Phosphate; catalyst: Phosphatidylglycerophosphatase and protein-tyrosine phosphatase 1 (PTPMT1)
7. PG(i-13:0/i-22:0) + CDP-DG(i-12:0/i-13:0) => Cytidine monophosphate + CL(i-13:0/i-22:0/i-12:0/i-13:0); catalyst: Cardiolipin synthase (CRLS1)

Linked pathways:
Glycolysis via Dihydroxyacetone phosphate

Proteins:
Phosphatidate cytidylyltransferase 2 (CDS2, O95674); Cardiolipin synthase (CRLS1, Q9UJA2); CDP-diacylglycerol--glycerol-3-phosphate 3-phosphatidyltransferase, mitochondrial (PGS1, Q32NB8); Glycerol-3-phosphate acyltransferase 1, mitochondrial (GPAM, Q9HCL2); Glycerol-3-phosphate dehydrogenase [NAD(+)], cytoplasmic (GPD1, P21695); Phosphatidylglycerophosphatase and protein-tyrosine phosphatase 1 (PTPMT1, Q8WUK0); 1-acyl-sn-glycerol-3-phosphate acyltransferase epsilon (AGPAT5, Q9NUQ2)

Metabolites:
CDP-DG(i-12:0/i-13:0); CDP-DG(i-13:0/i-22:0); CL(i-13:0/i-22:0/i-12:0/i-13:0); Coenzyme A; Cytidine monophosphate; Cytidine triphosphate; Dihydroxyacetone phosphate; Glycerol 3-phosphate; Hydrogen Ion; Isodocosanoyl-CoA; Isotridecanoyl-CoA; LPA(i-13:0/0:0); NAD; NADH; PA(i-13:0/i-22:0); PG(i-13:0/i-22:0); PGP(i-13:0/i-22:0); Phosphate; Pyrophosphate; Water

Summary:
Cardiolipin (CL) is an important component of the inner mitochondrial membrane where it constitutes about 20% of the total lipid composition. It is essential for the optimal function of numerous enzymes that are involved in mitochondrial energy metabolism. (Wikipedia) Cardiolipin biosynthesis occurs mainly in the mitochondria, but there also exists an alternative synthesis route for CDP-diacylglycerol that takes place in the endoplasmic reticulum. This second route may supplement this pathway. All membrane-localized enzymes are coloured dark green in the image. First, dihydroxyacetone phosphate (or glycerone phosphate) from glycolysis is used by the cytosolic enzyme glycerol-3-phosphate dehydrogenase [NAD(+)] to synthesize sn-glycerol 3-phosphate. Second, the mitochondrial outer membrane enzyme glycerol-3-phosphate acyltransferase esterifies an acyl-group to the sn-1 position of sn-glycerol 3-phosphate to form 1-acyl-sn-glycerol 3-phosphate (lysophosphatidic acid or LPA). Third, the enzyme 1-acyl-sn-glycerol-3-phosphate acyltransferase converts LPA into phosphatidic acid (PA or 1,2-diacyl-sn-glycerol 3-phosphate) by esterifying an acyl-group to the sn-2 position of the glycerol backbone. PA is then transferred to the inner mitochondrial membrane to continue cardiolipin synthesis. Fourth, magnesium-dependent phosphatidate cytidylyltransferase catalyzes the conversion of PA into CDP-diacylglycerol. Fifth, CDP-diacylglycerol--glycerol-3-phosphate 3-phosphatidyltransferase synthesizes phosphatidylglycerophosphate (PGP). Sixth, phosphatidylglycerophosphatase and protein-tyrosine phosphatase dephosphorylates PGP to form phosphatidylglycerol (PG). Last, cardiolipin synthase catalyzes the synthesis of cardiolipin by transferring a phosphatidyl group from a second CDP-diacylglycerol to PG. It requires a divalent metal cation cofactor. Newly synthesized cardiolipins undergo remodeling, a process carried out by the enzyme tafazzin. A mutated tafazzin gene disrupts this post-synthetic remodeling and causes Barth syndrome (BTHS), an X-linked human disease (PMID: 16973164). BTHS patients seem to lack acyl specificity and consequently, many potential cardiolipin species can exist (PMID: 16226238).

References:
PMID 16678169, PMID 21173190, PMID 22409430, PMID 18238778, PMID 16460752, PMID 24549054, PMID 7772607, PMID 14702039, PMID 17974005